Lactobacillus_reuteri_CF48_3A_ (opencobra/cobratoolbox): Terpenoid backbone biosynthesis
Organism: Limosilactobacillus reuteri CF48-3A
6 reactions and 4 genes.

1. 1-deoxy-D-xylulose 5-phosphate synthase (DXPS), EC 2.2.1.7
   H+ + pyruvate + Glyceraldehyde 3-phosphate → CO2 + 1-deoxy-D-xylulose 5-phosphate  (cytosol)
   Genes: 525341.3.peg.1280

2. geranylgeranyltranstransferase (GGTT), EC 2.5.1.81
   Isopentenyl diphosphate + 2-trans,6-trans,10-trans-geranylgeranyl diphosphate(3-) → Diphosphate + all-trans-Pentaprenyl diphosphate  (cytosol)
   Genes: 525341.3.peg.1220

3. trans-pentaprenyltranstransferase (PPTT), EC 2.5.1.-
   Isopentenyl diphosphate + all-trans-Pentaprenyl diphosphate → Diphosphate + all-trans-Hexaprenyl diphosphate  (cytosol)
   Genes: 525341.3.peg.1220

4. trans-hexaprenyltranstransferase (HEXTT), EC 2.5.1.-
   Isopentenyl diphosphate + all-trans-Hexaprenyl diphosphate → Diphosphate + all-trans-Heptaprenyl diphosphate  (cytosol)
   Genes: 525341.3.peg.1220

5. 2-C-methyl-D-erythritol 4-phosphate cytidylyltransferase (MEPCT), EC 2.7.7.60
   H+ + CTP + 2-C-methyl-D-erythritol 4-phosphate → Diphosphate + 4-(cytidine 5-diphospho)-2-C-methyl-D-erythritol  (cytosol)
   Genes: 525341.3.peg.1254

6. 4-(cytidine 5-diphospho)-2-C-methyl-D-erythritol kinase (CDPMEK), EC 2.7.1.148
   ATP + 4-(cytidine 5-diphospho)-2-C-methyl-D-erythritol → H+ + ADP + 2-phospho-4-(cytidine 5-diphospho)-2-C-methyl-D-erythritol  (cytosol)
   Genes: 525341.3.peg.1080